One subsystem of KBase model GCF_001040945.1, a genome-scale metabolic model of Herbaspirillum seropedicae: 13 reactions and 21 genes.
The model file names no subsystems; reactions are grouped by the subsystem or pathway that their identifiers have in BiGG, VMH, KEGG or MetaCyc, so a group may be only a fragment of its pathway.

reaction | equation | compartment | EC | gene rule | PMID
5-Amino-2-oxopentanoate:2-oxoglutarate aminotransferase | 2-Oxoglutarate + L-histidinol-phosphate <=> L-Glutamate + imidazole acetol-phosphate | cytosol | 2.6.1.9 | hisC [ACP92_RS20285] and hisC [ACP92_RS23470] | -
N-Formimino-L-glutamate iminohydrolase | H2O + N-Formimino-L-glutamate <=> NH3 + N-Formyl-L-glutamate | cytosol | 3.5.3.13 | ACP92_RS11420 | -
1-(5-phospho-D-ribosyl)-ATP:diphosphate phospho-alpha-D-ribosyl-transferase | ATP + PRPP => PPi + H+ + Phosphoribosyl-ATP | cytosol | 2.4.2.17 | hisG [ACP92_RS20300] or ACP92_RS14720 | -
Phosphoribosyl-ATP pyrophosphohydrolase | H2O + Phosphoribosyl-ATP => PPi + 2 H+ + Phosphoribosyl-AMP | cytosol | 3.6.1.31 | hisI [ACP92_RS20260] and ACP92_RS20255 | -
1-(5-phospho-D-ribosyl)-AMP 1,6-hydrolase | H2O + Phosphoribosyl-AMP <=> phosphoribosylformiminoaicar-phosphate | cytosol | 3.5.4.19 | hisI [ACP92_RS20260] and ACP92_RS20255 | -
N-(5'-Phospho-D-ribosylformimino)-5-amino-1- (5''-phospho-D-ribosyl)-4-imidazolecarboxamide ketol-isomerase | H+ + phosphoribosylformiminoaicar-phosphate <=> phosphoribulosylformimino-AICAR-phosphate | cytosol | 5.3.1.16 | hisA [ACP92_RS20270] | -
Imidazole-glycerol-3-phosphate synthase | L-Glutamine + phosphoribulosylformimino-AICAR-phosphate => L-Glutamate + 2 H+ + D-erythro-imidazol-glycerol-phosphate + AICAR | cytosol | 2.4.2.-, 4.1.3.-, 4.3.2.10 | hisF [ACP92_RS20265] and hisH [ACP92_RS20275] and ACP92_RS20970 and hisH [ACP92_RS20965] | -
D-erythro-1-(Imidazol-4-yl)glycerol 3-phosphate hydro-lyase | D-erythro-imidazol-glycerol-phosphate => H2O + imidazole acetol-phosphate | cytosol | 4.2.1.19 | hisB [ACP92_RS20280] | -
L-Histidinol-phosphate phosphohydrolase | H2O + L-histidinol-phosphate => Phosphate + L-Histidinol | cytosol | 3.1.3.15 | gmhB [ACP92_RS03575] | -
L-Histidinol:NAD+ oxidoreductase | NAD + L-Histidinol <=> NADH + H+ + L-Histidinal | cytosol | 1.1.1.23 | hisD [ACP92_RS20295] | -
L-Histidinal:NAD+ oxidoreductase | H2O + NAD + L-Histidinal => NADH + 2 H+ + L-Histidine | cytosol | 1.1.1.23 | hisD [ACP92_RS20295] | -
L-histidine ammonia-lyase (urocanate-forming) | L-Histidine => NH3 + Urocanate | cytosol | 4.3.1.3 | ACP92_RS22630 | -
Imidazole acetaldehyde:NAD+ oxidoreductase | H2O + NAD + Imidazole acetaldehyde => NADH + 2 H+ + 4-Imidazoleacetate | cytosol | 1.2.1.3 | ACP92_RS17570 and ACP92_RS04785 and ACP92_RS11225 and ACP92_RS19705 and ACP92_RS05680 and adh [ACP92_RS09425] and ACP92_RS05090 | -

Subsystem: Histidine metabolism